Lactobacillus delbrueckii subsp. lactis CRL581 (Tjmoutinho/Lactobacillus): Propanoate metabolism
Organism: Lactobacillus delbrueckii subsp. lactis CRL581
6 reactions and 6 genes.
The model file names no subsystems; reactions are grouped by the subsystem or pathway that their identifiers have in BiGG, VMH, KEGG or MetaCyc, so a group may be only a fragment of its pathway.

reaction | equation | compartment | EC | gene rule | PMID
(S)-2-Methyl-3-oxopropanoyl-CoA:pyruvate carboxyltransferase | Pyruvate + D-methylmalonyl-CoA <=> Oxaloacetate + Propionyl-CoA | cytosol | 2.1.3.1 | 1269760_._3_._peg_._1382 | -
Malonyl-CoA:pyruvate carboxytransferase | Pyruvate + Malonyl-CoA <=> Acetyl-CoA + Oxaloacetate | cytosol | 2.1.3.1 | 1269760_._3_._peg_._1382 | -
propanoyl-CoA:phosphate propanoyltransferase | Phosphate + Propionyl-CoA <=> CoA + Propionyl phosphate | cytosol | 2.3.1.-, 2.3.1.222, 2.3.1.8 | 1269760_._3_._peg_._994 | -
ATP:propanoate phosphotransferase | ATP + Propionate <=> ADP + Propionyl phosphate | cytosol | 2.7.2.1, 2.7.2.15 | 1269760_._3_._peg_._956 | -
3-oxopropanoate:NADP+ oxidoreductase (CoA-malonylating) | NADP + CoA + 3-Oxopropanoate <=> NADPH + H+ + Malonyl-CoA | cytosol | 1.2.1.-, 1.2.1.18, 1.2.1.75 | 1269760_._3_._peg_._1145 | -
2-Hydroxybutyrate:NAD+ oxidoreductase | NAD + 2-Hydroxybutyrate <=> NADH + H+ + 2-Oxobutyrate | cytosol | 1.1.1.27 | 1269760_._3_._peg_._419 or 1269760_._3_._peg_._441 | -